Arginine and proline metabolism in an organism or community that the file does not name
Subsystem of Tepidimicrobiaceae_MAG_05_testmultiplegenomes (TheMEMOLab/SalmonMicrobialGenomeAtlas_SMGA), a genome-scale metabolic model of an organism or community that the file does not name. It holds 7 reactions and 14 genes.

1. 5-Aminopentanoate:lipoate oxidoreductase (cyclizing)
   5-Aminopentanoate + Lipoate ⇌ dihydrolipoate + H+ + D-proline  (cytosol)
   Genes: (Tepidimicrobiaceae_MAG_05__testmultiplegenomes.RAST.CDS.1251 or Tepidimicrobiaceae_MAG_05__testmultiplegenomes.RAST.CDS.1252) or (Tepidimicrobiaceae_MAG_05__testmultiplegenomes.RAST.CDS.1249 or Tepidimicrobiaceae_MAG_05__testmultiplegenomes.RAST.CDS.1254 or Tepidimicrobiaceae_MAG_05__testmultiplegenomes.RAST.CDS.1250) or (Tepidimicrobiaceae_MAG_05__testmultiplegenomes.RAST.CDS.1249 or Tepidimicrobiaceae_MAG_05__testmultiplegenomes.RAST.CDS.1250 or Tepidimicrobiaceae_MAG_05__testmultiplegenomes.RAST.CDS.1254)

2. proline racemase
   L-proline ⇌ D-proline  (cytosol)
   Genes: Tepidimicrobiaceae_MAG_05__testmultiplegenomes.RAST.CDS.1248

3. Adenosylmethionine Decarboxylase, EC 4.1.1.50
   S-Adenosyl-L-methionine + H+ → S-Adenosylmethioninamine + CO2  (cytosol)
   Genes: Tepidimicrobiaceae_MAG_05__testmultiplegenomes.RAST.CDS.1149 or Tepidimicrobiaceae_MAG_05__testmultiplegenomes.RAST.CDS.228

4. arginine decarboxylase, EC 4.1.1.19
   L-arginine + H+ → agmatinium(2+) + CO2  (cytosol)
   Genes: Tepidimicrobiaceae_MAG_05__testmultiplegenomes.RAST.CDS.1150 or Tepidimicrobiaceae_MAG_05__testmultiplegenomes.RAST.CDS.718

5. agmatinase, EC 3.5.3.11
   agmatinium(2+) + H2O → Putrescine + Urea  (cytosol)
   Genes: Tepidimicrobiaceae_MAG_05__testmultiplegenomes.RAST.CDS.716

6. Creatinine iminohydrolase
   creatinine + H2O + H+ ⇌ N-Methylhydantoin + Ammonium  (cytosol)
   Genes: Tepidimicrobiaceae_MAG_05__testmultiplegenomes.RAST.CDS.1503 or Tepidimicrobiaceae_MAG_05__testmultiplegenomes.RAST.CDS.1502

7. ornithine cyclodeaminase, EC 4.3.1.12
   Ornithine → Ammonium + L-proline  (cytosol)
   Genes: Tepidimicrobiaceae_MAG_05__testmultiplegenomes.RAST.CDS.1404

Genes: Tepidimicrobiaceae_MAG_05__testmultiplegenomes.RAST.CDS.1251, Tepidimicrobiaceae_MAG_05__testmultiplegenomes.RAST.CDS.1252, Tepidimicrobiaceae_MAG_05__testmultiplegenomes.RAST.CDS.1249, Tepidimicrobiaceae_MAG_05__testmultiplegenomes.RAST.CDS.1254, Tepidimicrobiaceae_MAG_05__testmultiplegenomes.RAST.CDS.1250, Tepidimicrobiaceae_MAG_05__testmultiplegenomes.RAST.CDS.1149, Tepidimicrobiaceae_MAG_05__testmultiplegenomes.RAST.CDS.228, Tepidimicrobiaceae_MAG_05__testmultiplegenomes.RAST.CDS.716, Tepidimicrobiaceae_MAG_05__testmultiplegenomes.RAST.CDS.1150, Tepidimicrobiaceae_MAG_05__testmultiplegenomes.RAST.CDS.718, Tepidimicrobiaceae_MAG_05__testmultiplegenomes.RAST.CDS.1503, Tepidimicrobiaceae_MAG_05__testmultiplegenomes.RAST.CDS.1502, Tepidimicrobiaceae_MAG_05__testmultiplegenomes.RAST.CDS.1404, Tepidimicrobiaceae_MAG_05__testmultiplegenomes.RAST.CDS.1248